alpha-Linolenic acid metabolism - Hydrogenophaga sp. YM1
KEGG pathway hyy00592
Organism: Hydrogenophaga sp. YM1 (Prokaryotes > Bacteria > Betaproteobacteria > Hydrogenophaga)
The steps and any description are KEGG's general ones. This genome's genes are matched to them by orthology.
Class: Metabolism > Lipid metabolism

## Reactions
  3-Oxo-OPC8-CoA => OPC6-CoA. OPC6-CoA + Acetyl-CoA <=> CoA + 3-Oxo-OPC8-CoA (R07891, EC 2.3.1.16). Catalysed by acetyl-CoA acyltransferase: JNX00_12565, JNX00_17950.
  3-Oxo-OPC6-CoA => OPC4-CoA. OPC4-CoA + Acetyl-CoA <=> CoA + 3-Oxo-OPC6-CoA (R07895, EC 2.3.1.16). Catalysed by acetyl-CoA acyltransferase: JNX00_12565, JNX00_17950.
  3-Oxo-OPC4-CoA => (+)-7-Isojasmonic acid CoA. (+)-7-Isojasmonic acid CoA + Acetyl-CoA <=> CoA + 3-Oxo-OPC4-CoA (R07899, EC 2.3.1.16). Catalysed by acetyl-CoA acyltransferase: JNX00_12565, JNX00_17950.
